One subsystem of Path2Models BMID000000140929, a genome-scale metabolic model of Desulfotomaculum reducens (strain MI-1): 1 reaction and 1 gene.
The model assigns no subsystems; reactions are grouped by the KEGG pathway of their KEGG reaction, so a group may be only a fragment of its pathway. Arrows are two-way because the pipeline did not curate directions.

1. retinyl-palmitate palmitohydrolase, EC 3.1.1.-, 3.1.1.1, 3.1.1.13, 3.1.1.21, 3.1.1.3, 3.1.1.64
   H2O + all-trans-retinyl palmitate ⇌ H(+) + palmitate + all-trans-retinol  (intracellular)
   Genes: MetaCyc_GHP6_2075_MONOMER
   KEGG R02368

Subsystem: Retinol metabolism